A KEGG organism pathway
Organism: Nocardioides rotundus (Prokaryotes > Bacteria > Actinomycetota > Nocardioides)
Projected from a reference pathway through KEGG orthologs, so not all of it need apply to this organism.
Only part of this genome's gene assignments is listed here.

[Reaction sequence 1 (genes listed for only part of it)]
Step 1: Sulfate => Adenylyl sulfate. ATP + Sulfate <=> Diphosphate + Adenylyl sulfate (R00529, EC 2.7.7.4). Catalysed by sulfate adenylyltransferase subunit 1: cysN (K8W59_15490); sulfate adenylyltransferase subunit 2: cysD (K8W59_15485); sulfate adenylyltransferase: cysC (K8W59_15475).
Step 2: Adenylyl sulfate => 3'-Phosphoadenylyl sulfate. Reaction R00509.
Step 3: 3'-Phosphoadenylyl sulfate => Sulfite. Thioredoxin + 3'-Phosphoadenylyl sulfate <=> Thioredoxin disulfide + Sulfite + Adenosine 3',5'-bisphosphate (R02021, EC 1.8.4.8). Catalysed by phosphoadenosine phosphosulfate reductase: K8W59_07125.
Step 4: Sulfite => Hydrogen sulfide. Hydrogen sulfide + 6 Oxidized ferredoxin + 3 H2O <=> Sulfite + 6 Reduced ferredoxin + 6 H+ (R00859, EC 1.8.7.1). Catalysed by sulfite reductase (ferredoxin): K8W59_07135.

This pathway is Sulfur cycle - Nocardioides rotundus.
KEGG pathway nro01320
Class: Pathway map
